Pathway: Sulfur cycle - Bacillus pacificus
KEGG pathway bpac01320
Organism: Bacillus pacificus (Prokaryotes > Bacteria > Bacilli > Bacillus)
The steps and any description are KEGG's general ones. This genome's genes are matched to them by orthology.
Only part of this genome's gene assignments is listed here.
Class: Pathway map

Sulfur is one of the six most common chemical elements CHNOPS that constitute living organisms. This map shows a biogeochemical cycle of sulfur compounds and how different microorganisms are responsible for chemical transformations under different environments including atmospheric, hydrospheric and lithospheric environments. Details of chemical reactions and responsible enzymes are shown in map00920 for Sulfur metabolism. Here chemical transformations are represented by KEGG modules, including sulfur reduction from elemental sulfur to hydrogen sulfide by sulfur-reducing bacteria and archaea, sulfide oxidation from hydrogen sulfide to elemental sulfur by sulfur-oxidizing phototrophs, sulfur oxidataion from thiosulfate to sulfate by sulfur-oxidizing chemotrophs, dissimilatory sulfate reduction by sulfate-reducing bacteria and archaea, and assimilatory sulfate reduction by both prokaryotes and eukaryotes excluding animals.

Assimilatory sulfate reduction, sulfate => H2S (module M00176, partly present):
(1) Sulfate => Adenylyl sulfate. ATP + Sulfate <=> Diphosphate + Adenylyl sulfate (R00529, EC 2.7.7.4). Catalysed by sulfate adenylyltransferase: sat (LMD38_19235).
(2) Adenylyl sulfate => 3'-Phosphoadenylyl sulfate. ATP + Adenylyl sulfate <=> ADP + 3'-Phosphoadenylyl sulfate (R00509, EC 2.7.1.25). Catalysed by adenylylsulfate kinase: cysC (LMD38_19230).
(3) 3'-Phosphoadenylyl sulfate => Sulfite. Thioredoxin + 3'-Phosphoadenylyl sulfate <=> Thioredoxin disulfide + Sulfite + Adenosine 3',5'-bisphosphate (R02021, EC 1.8.4.8). Catalysed by phosphoadenosine phosphosulfate reductase: cysH (LMD38_19240).
(4) Sulfite => Hydrogen sulfide. Hydrogen sulfide + 3 NADP+ + 3 H2O <=> Sulfite + 3 NADPH + 3 H+ (R00858, EC 1.8.1.2). Catalysed by sulfite reductase (NADPH) flavoprotein alpha-component: LMD38_03130.

Further reactions:
  Hydrogen sulfide => L-Cysteine. O-Acetyl-L-serine + Hydrogen sulfide <=> L-Cysteine + Acetate (R00897, EC 2.5.1.47). Catalysed by cysteine synthase: cysK (LMD38_17430), cysK (LMD38_25890).

Other genes on the map:
  LMD38_05250: DoxX family protein [K16937; EC 1.8.5.2]

Modules complete in this genome:
  Cysteine biosynthesis, serine => cysteine (M00021)
